# RNA degradation - Bdellovibrio bacteriovorus HD100
KEGG pathway bba03018
Organism: Bdellovibrio bacteriovorus HD100 (Prokaryotes > Bacteria > Bdellovibrionota > Bdellovibrio)
Derived from the reference map by orthology, which does not show that the pathway is active here.
Class: Genetic Information Processing > Folding, sorting and degradation

Genes:
  eno (Bd0796): phosphopyruvate hydratase [K01689; EC 4.2.1.11]
  pnp (Bd1551): polyribonucleotide nucleotidyltransferase [K00962; EC 2.7.7.8]
  rhlE (Bd0324): putative ATP-dependent RNA helicase [K11927; EC 5.6.2.7]
  rhlE (Bd0235): ATP-dependent RNA helicase [K11927; EC 5.6.2.7]
  rhlE (Bd0316): ATP-dependent RNA helicase [K11927; EC 5.6.2.7]
  rhlB (Bd3461): ATP-dependent RNA helicase [K11927; EC 5.6.2.7]
  Bd1370: RNA helicase [K11927; EC 5.6.2.7]
  vacB (Bd0423): ribonuclease R [K12573; EC 3.1.13.1]
  deaD (Bd1412): ATP-dependent RNA helicase [K05592; EC 5.6.2.7]
  recQ (Bd3210): ATP-dependent DNA helicase RecQ [K03654; EC 5.6.2.4]
  recQ (Bd0988): ATP-dependent DNA helicase RecQ [K03654; EC 5.6.2.4]
  rho (Bd0065): transcription termination factor Rho [K03628]
  Bd1188: putative HD superfamily hydrolase [K18682; EC 3.1.-.-]
  ymdA (Bd2166): hydrolase (HAD superfamily) [K18682; EC 3.1.-.-]
  unnamed protein product (Bd3384): CDS [K00850; EC 2.7.1.11]
  dnaK (Bd1298): Chaperone protein dnaK [K04043]
  groEL (Bd0099): 60 KDA chaperonin [K04077; EC 5.6.1.7]
  ppk (Bd1010): InterPro: Polyphosphate kinase; hypothetical protein [K00937; EC 2.7.4.1]
  pcnB (Bd3464): poly(A) polymerase [K00970; EC 2.7.7.19]
